Folate cytosolic in Homo sapiens
Subsystem of S1SBMLmodel (MolecularBioinformatics/NAD-GSMM), a genome-scale metabolic model of Homo sapiens. It holds 7 reactions and 5 genes.

1. FOLR2 Folate + NADPH + H+ --> Dihydrofolate + NADP+, EC 1.5.1.3
   NADPH + Folate => NADP + Dihydrofolate  (unknownCompartment1)
   Genes: DHFR Closed in the default model.

2. DHFR Dihydrofolate + NADPH + H+ --> Tetrahydrofolate + NADP+, EC 1.5.1.3
   H + NADPH + Dihydrofolate => NADP + Tetrahydrofolate  (unknownCompartment1)
   Genes: DHFR Closed in the default model.

3. FTHFL Tetrahydrofolate + Formate + ATP --> ADP + Orthophosphate + 10-Formyltetrahydrofolate, EC 6.3.4.3
   ATP + Formate + Tetrahydrofolate => 10-Formyltetrahydrofolate + ADP + Orthophosphate  (unknownCompartment1)
   Genes: MTHFD1

4. MTHFC 5,10-Methenyltetrahydrofolate + H2O --> 10-Formyltetrahydrofolate + H+, EC 3.5.4.9
   H2O + 5,10-Methenyltetrahydrofolate <=> 10-Formyltetrahydrofolate + H  (unknownCompartment1)
   Genes: MTHFD1 or MTHFD2L

5. FTHFDH 10-Formyltetrahydrofolate + NADP+ + H2O --> Tetrahydrofolate + CO2 + NADPH + H+, EC 1.5.1.6
   10-Formyltetrahydrofolate + H2O + NADP => CO2 + H + NADPH + Tetrahydrofolate  (unknownCompartment1)
   Genes: ALDH1L1

6. MTHFD 5,10-Methylenetetrahydrofolate + NADP+ --> 5,10-Methenyltetrahydrofolate + NADPH, EC 1.5.1.5
   5,10-Methylenetetrahydrofolate + NADP <=> 5,10-Methenyltetrahydrofolate + NADPH  (unknownCompartment1)
   Genes: MTHFD1

7. FTCD 5-Formiminotetrahydrofolate + H+ --> 5,10-Methenyltetrahydrofolate + Ammonia, EC 4.3.1.4
   5-Formiminotetrahydrofolate + 2 H <=> 5,10-Methenyltetrahydrofolate + Ammonia  (unknownCompartment1)
   Genes: FTCD